One subsystem of iMR539_curated (GabYvonDurocher/etcGEMs), a genome-scale metabolic model of an organism or community that the file does not name: 4 reactions and 3 genes.

reaction | equation | compartment | EC | gene rule | PMID
O-Phospho-L-homoserine phospho-lyase (adding water) | H2O + O-Phospho-L-homoserine => H+ + L-Threonine + Phosphate | cytosol | 4.2.3.1, 4.2.99.2 | MMP0135 | -
O-Phospho-4-hydroxy-L-threonine phospho-lyase (adding water) | H2O + 4-(Phosphonooxy)-threonine => H+ + Phosphate + 4-Hydroxy-L-threonine | cytosol | 4.2.3.1 | MMP0135 | -
ATP:L-aspartate 4-phosphotransferase | H+ + ATP + L-Aspartate <=> ADP + 4-Phospho-L-aspartate | cytosol | 2.7.2.4 | MMP1017 | -
L-Aspartate-4-semialdehyde:NADP+ oxidoreductase (phosphorylating) | NADPH + 4-Phospho-L-aspartate => NADP + Phosphate + L-Aspartate4-semialdehyde | cytosol | 1.2.1.11 | MMP1391 | -

Genes: MMP0135, MMP1017, MMP1391

Subsystem: Threonine and Homoserine Biosynthesis